Cardiolipin Biosynthesis CL(10:0/i-16:0/21:0/i-24:0) (SMP0181746, PW183438)

Organism: Homo sapiens
Category: Metabolite Pathway / Metabolic

Description:
Cardiolipin (CL) is an important component of the inner mitochondrial membrane where it constitutes about 20% of the total lipid composition. It is essential for the optimal function of numerous enzymes that are involved in mitochondrial energy metabolism (Wikipedia). Cardiolipin biosynthesis occurs mainly in the mitochondria, but there also exists an alternative synthesis route for CDP-diacylglycerol that takes place in the endoplasmic reticulum. This second route may supplement this pathway. All membrane-localized enzymes are coloured dark green in the image. First, dihydroxyacetone phosphate (or glycerone phosphate) from glycolysis is used by the cytosolic enzyme glycerol-3-phosphate dehydrogenase [NAD(+)] to synthesize sn-glycerol 3-phosphate. Second, the mitochondrial outer membrane enzyme glycerol-3-phosphate acyltransferase esterifies an acyl-group to the sn-1 position of sn-glycerol 3-phosphate to form 1-acyl-sn-glycerol 3-phosphate (lysophosphatidic acid or LPA). Third, the enzyme 1-acyl-sn-glycerol-3-phosphate acyltransferase converts LPA into phosphatidic acid (PA or 1,2-diacyl-sn-glycerol 3-phosphate) by esterifying an acyl-group to the sn-2 position of the glycerol backbone. PA is then transferred to the inner mitochondrial membrane to continue cardiolipin synthesis. Fourth, magnesium-dependent phosphatidate cytidylyltransferase catalyzes the conversion of PA into CDP-diacylglycerol. Fifth, CDP-diacylglycerol--glycerol-3-phosphate 3-phosphatidyltransferase synthesizes phosphatidylglycerophosphate (PGP). Sixth, phosphatidylglycerophosphatase and protein-tyrosine phosphatase dephosphorylates PGP to form phosphatidylglycerol (PG). Last, cardiolipin synthase catalyzes the synthesis of cardiolipin by transferring a phosphatidyl group from a second CDP-diacylglycerol to PG. It requires a divalent metal cation cofactor.

References:
PMID 16678169, PMID 21173190, PMID 22409430, PMID 16460752, PMID 24549054, PMID 7772607, PMID 14702039, PMID 17974005